One subsystem of Genome-scale metabolic model for hepatocytes, iHepatocytes2322 (SysBioChalmers/EnzymeConstrained_humanModels), a genome-scale metabolic model of Homo sapiens: 85 reactions and 102 genes.

1. Alcohol Dehydrogenase, EC 1.1.1.1, 1.1.1.105
   NAD+_C21H28N7O14P2 + retinol_C20H30O -> H+_H + NADH_C21H29N7O14P2 + retinal_C20H28O  (endoplasmic reticulum)
   Genes: (HSD17B6) or (RDH5) or (ADHFE1) or (SDR16C5) or (ADH6) or (ADH1A) or (ADH7) or (ADH1B) or (ADH5) or (ADH4) or (ADH1C)

2. HMR_6642, EC 1.14.-.-
   H+_H + NADPH_C21H30N7O17P3 + O2_O2 + retinol_C20H30O -> 4-hydroxyvitamin A1_C20H30O2 + H2O_H2O + NADP+_C21H29N7O17P3  (endoplasmic reticulum)
   Genes: CYP26B1

3. Retinal:NAD+ Oxidoreductase, EC 1.2.1.36
   H2O_H2O + NAD+_C21H28N7O14P2 + retinal_C20H28O -> H+_H + NADH_C21H29N7O14P2 + retinoate_C20H28O2  (endoplasmic reticulum)
   Genes: (ALDH1A2) or (ALDH1A1)

4. HMR_6649, EC 1.14.14.1
   H+_H + NADPH_C21H30N7O17P3 + O2_O2 + retinal_C20H28O -> 4-OH-retinal_C20H28O2 + H2O_H2O + NADP+_C21H29N7O17P3  (endoplasmic reticulum)
   Genes: CYP1A2

5. HMR_6652, EC 1.2.1.36
   9-cis-retinal_C20H28O + H2O_H2O + NAD+_C21H28N7O14P2 <-> 9-cis-retinoate_C20H28O2 + H+_H + NADH_C21H29N7O14P2  (endoplasmic reticulum)
   Genes: (ALDH1A2) or (ALDH1A1)

6. HMR_6660
   9-cis-retinoate_C20H28O2 <-> retinoate_C20H28O2  (endoplasmic reticulum)

7. HMR_6658, EC 1.14.14.1
   H+_H + NADPH_C21H30N7O17P3 + O2_O2 + retinoate_C20H28O2 -> 18-hydroxy-all-trans-retinoate_C20H28O3 + H2O_H2O + NADP+_C21H29N7O17P3  (endoplasmic reticulum)
   Genes: (CYP3A43) or (CYP2D6) or (CYP3A5) or (CYP2C18) or (CYP2E1) or (CYP19A1) or (CYP1B1) or (CYP2C9) or (CYP2C8) or (CYP1A1) or (CYP1A2) or (CYP3A4) or (CYP3A7) or (CYP2C19) or (CYP4F11) or (CYP4Z1) or (CYP4F12) or (CYP2B6) or (CYP2F1) or (CYP2A13) or (CYP2A7) or (CYP2A6)

8. HMR_6674, EC 1.2.1.36
   13-cis-retinal_C20H28O + H2O_H2O + NAD+_C21H28N7O14P2 <-> H+_H + NADH_C21H29N7O14P2 + retinoate_C20H28O2  (endoplasmic reticulum)
   Genes: (ALDH1A2) or (ALDH1A1)

9. HMR_6654, EC 1.14.14.1
   9-cis-retinal_C20H28O + H+_H + NADPH_C21H30N7O17P3 + O2_O2 -> 4-OH-9-cis-retinal_C20H28O2 + H2O_H2O + NADP+_C21H29N7O17P3  (endoplasmic reticulum)
   Genes: CYP1A2

10. HMR_6656, EC 1.14.14.1
   4-OH-9-cis-retinal_C20H28O2 + NADPH_C21H30N7O17P3 + O2_O2 -> 4-oxo-9-cis-retinal_C20H26O2 + H+_H + H2O_H2O + NADP+_C21H29N7O17P3  (endoplasmic reticulum)
   Genes: CYP1A2

11. HMR_6676, EC 1.2.1.36
   13-cis-retinal_C20H28O + H2O_H2O + NAD+_C21H28N7O14P2 <-> 13-cis-retinoate_C20H28O2 + H+_H + NADH_C21H29N7O14P2  (endoplasmic reticulum)
   Genes: (ALDH1A2) or (ALDH1A1)

12. HMR_6662
   13-cis-retinoate_C20H28O2 <-> retinoate_C20H28O2  (endoplasmic reticulum)

13. HMR_6701, EC 1.14.-.-
   H+_H + NADPH_C21H30N7O17P3 + O2_O2 + retinoate_C20H28O2 -> 4-hydroxy-all-trans-retinoate_C20H28O3 + H2O_H2O + NADP+_C21H29N7O17P3  (endoplasmic reticulum)
   Genes: CYP26A1

14. HMR_6703, EC 1.14.-.-
   4-hydroxy-all-trans-retinoate_C20H28O3 + NADPH_C21H30N7O17P3 + O2_O2 -> 4-oxo-all-trans-retinoate_C20H26O3 + H+_H + H2O_H2O + NADP+_C21H29N7O17P3  (endoplasmic reticulum)
   Genes: CYP26B1

15. HMR_6678, EC 1.14.-.-
   13-cis-retinal_C20H28O + H+_H + NADPH_C21H30N7O17P3 + O2_O2 -> 4-OH-13-cis-retinal_C20H28O2 + H2O_H2O + NADP+_C21H29N7O17P3  (endoplasmic reticulum)
   Genes: CYP26A1

16. NADP-Retinol Dehydrogenase, EC 1.1.1.300
   NADP+_C21H29N7O17P3 + retinol_C20H30O -> H+_H + NADPH_C21H30N7O17P3 + retinal_C20H28O  (endoplasmic reticulum)
   Genes: (RDH11) or (DHRS9) or (RDH8) or (RDH10) or (RDH12) or (DHRS3)

17. HMR_6684, EC 1.14.-.-
   13-cis-retinoate_C20H28O2 + H+_H + NADPH_C21H30N7O17P3 + O2_O2 -> 5,6-epoxy-13-cis-retinoate_C20H28O3 + H2O_H2O + NADP+_C21H29N7O17P3  (endoplasmic reticulum)
   Genes: CYP26B1

18. HMR_6686, EC 2.4.1.17
   5,6-epoxy-13-cis-retinoate_C20H28O3 + UDP-glucuronate_C15H22N2O18P2 -> rac-5,6-epoxy-retinoyl-beta-D-glucuronide_C26H36O9 + UDP_C9H14N2O12P2  (endoplasmic reticulum)
   Genes: (UGT2B10) or (UGT2A3) or (UGT2B28) or (UGT2B4) or (UGT1A6) or (UGT2B7) or (UGT2A1) or (UGT2B15) or (UGT2B17) or (UGT2B11) or (UGT1A5) or (UGT1A1) or (ENSG00000242366) or (UGT1A10) or (UGT1A3) or (UGT1A4)

19. HMR_6665, EC 1.14.-.-
   9-cis-retinoate_C20H28O2 + NADPH_C21H30N7O17P3 + O2_O2 -> 4-oxo-9-cis-retinoate_C20H26O3 + H+_H + H2O_H2O + NADP+_C21H29N7O17P3  (endoplasmic reticulum)
   Genes: CYP26B1

20. HMR_6669, EC 2.4.1.17
   4-oxo-9-cis-retinoate_C20H26O3 + UDP-glucuronate_C15H22N2O18P2 -> 4-oxo-9-cis-retinoyl-beta-glucuronide_C26H34O9 + UDP_C9H14N2O12P2  (endoplasmic reticulum)
   Genes: (UGT2B10) or (UGT2A3) or (UGT2B28) or (UGT2B4) or (UGT1A6) or (UGT2B7) or (UGT2A1) or (UGT2B15) or (UGT2B17) or (UGT2B11) or (UGT1A5) or (UGT1A1) or (ENSG00000242366) or (UGT1A10) or (UGT1A3) or (UGT1A4)

21. HMR_6682, EC 1.14.-.-
   13-cis-retinoate_C20H28O2 + NADPH_C21H30N7O17P3 + O2_O2 -> 4-oxo-13-cis-retinoate_C20H26O3 + H+_H + H2O_H2O + NADP+_C21H29N7O17P3  (endoplasmic reticulum)
   Genes: CYP26B1

22. HMR_6650
   retinal_C20H28O -> 9-cis-retinal_C20H28O  (endoplasmic reticulum)
   Genes: RBP1

23. HMR_6673
   13-cis-retinal_C20H28O <-> retinal_C20H28O  (endoplasmic reticulum)

24. HMR_6705, EC 2.4.1.17
   4-hydroxy-all-trans-retinoate_C20H28O3 + UDP-glucuronate_C15H22N2O18P2 -> rac-4-hydroxy-4-O-(beta-D-glucuronide)-all-trans-retinoate_C26H36O9 + UDP_C9H14N2O12P2  (endoplasmic reticulum)
   Genes: (UGT2B10) or (UGT2A3) or (UGT2B28) or (UGT2B4) or (UGT1A6) or (UGT2B7) or (UGT2A1) or (UGT2B15) or (UGT2B17) or (UGT2B11) or (UGT1A5) or (UGT1A1) or (ENSG00000242366) or (UGT1A10) or (UGT1A3) or (UGT1A4)

25. HMR_8713, EC 2.4.1.17
   retinoate_C20H28O2 + UDP-glucuronate_C15H22N2O18P2 -> retinoyl-glucuronide_C26H36O8 + UDP_C9H14N2O12P2  (endoplasmic reticulum)
   Genes: (ENSG00000242366) or (UGT1A10)

26. HMR_6680, EC 2.4.1.17
   13-cis-retinoate_C20H28O2 + UDP-glucuronate_C15H22N2O18P2 -> 13-cis-retinoyl-beta-D-glucuronide_C26H36O8 + UDP_C9H14N2O12P2  (endoplasmic reticulum)
   Genes: (UGT2B10) or (UGT2A3) or (UGT2B28) or (UGT2B4) or (UGT1A6) or (UGT2B7) or (UGT2A1) or (UGT2B15) or (UGT2B17) or (UGT2B11) or (UGT1A5) or (UGT1A1) or (ENSG00000242366) or (UGT1A10) or (UGT1A3) or (UGT1A4)

27. HMR_8717, EC 2.4.1.17
   13-cis-retinoate_C20H28O2 + UDP-glucuronate_C15H22N2O18P2 -> 13-cis-retinoyl-glucuronide_C26H36O8 + UDP_C9H14N2O12P2  (endoplasmic reticulum)
   Genes: (ENSG00000242366) or (UGT1A10)

28. HMR_6667, EC 2.4.1.17
   9-cis-retinoate_C20H28O2 + UDP-glucuronate_C15H22N2O18P2 -> 9-cis-retinoyl-beta-D-glucuronide_C26H36O8 + UDP_C9H14N2O12P2  (endoplasmic reticulum)
   Genes: (UGT2B10) or (UGT2A3) or (UGT2B28) or (UGT2B4) or (UGT1A6) or (UGT2B7) or (UGT2A1) or (UGT2B15) or (UGT2B17) or (UGT2B11) or (UGT1A5) or (UGT1A1) or (ENSG00000242366) or (UGT1A10) or (UGT1A3) or (UGT1A4)

29. HMR_6663, EC 5.-.-.-
   9,13-cis-retinoate_C20H28O2 <-> 9-cis-retinoate_C20H28O2  (cytosol)

30. HMR_6659
   9-cis-retinoate_C20H28O2 <-> retinoate_C20H28O2  (cytosol)

31. HMR_6657, EC 1.14.14.1
   H+_H + NADPH_C21H30N7O17P3 + O2_O2 + retinoate_C20H28O2 -> 18-hydroxy-all-trans-retinoate_C20H28O3 + H2O_H2O + NADP+_C21H29N7O17P3  (cytosol)
   Genes: (CYP3A43) or (CYP2D6) or (CYP3A5) or (CYP2C18) or (CYP2E1) or (CYP19A1) or (CYP1B1) or (CYP2C9) or (CYP2C8) or (CYP1A1) or (CYP1A2) or (CYP3A4) or (CYP3A7) or (CYP2C19) or (CYP4F11) or (CYP4Z1) or (CYP4F12) or (CYP2B6) or (CYP2F1) or (CYP2A13) or (CYP2A7) or (CYP2A6)

32. HMR_6636, EC 3.1.1.1, 3.1.1.3
   H2O_H2O + retinyl-ester_C21H29O2R -> fatty acid-retinol pool_CHO2R + retinol_C20H30O  (cytosol)
   Genes: (PNPLA4) or (LIPE) or (PNPLA3) or (LIPG) or (AADAC) or (RBP4) or (CES5A) or (ENSG00000165862) or (LIPC) or (CEL) or (CES3) or (CES2) or (PNLIP) or (LIPF) or (PNLIPRP1) or (CES1) or (PNLIPRP3)

33. HMR_6630, EC 1.1.1.300
   NADP+_C21H29N7O17P3 + retinol_C20H30O -> H+_H + NADPH_C21H30N7O17P3 + retinal_C20H28O  (cytosol)
   Genes: (RDH11) or (DHRS9) or (RDH8) or (RDH10) or (RDH12) or (DHRS3)

34. HMR_6638, EC 1.1.1.105
   11-cis-retinal_C20H28O + H+_H + NADH_C21H29N7O14P2 <-> 11-cis-retinol_C20H30O + NAD+_C21H28N7O14P2  (cytosol)
   Genes: (HSD17B6) or (RDH5) or (RDH16) or (SDR16C5) or (DHRS4L2)

35. HMR_6639, EC 2.3.1.135, 2.3.1.75
   11-cis-retinol_C20H30O + PC-LD pool_C10H19NO8PR2 -> 11-cis-retinyl-palmitate_C36H60O2 + 1-lysolecithin pool_C9H20NO7PR  (cytosol)
   Genes: (DGAT2) or (RBP1) or (LRAT) or (DGAT1)

36. HMR_6671, EC 2.3.1.75, 2.3.1.76, 2.3.1.135
   11-cis-retinol_C20H30O + palmitoyl-CoA_C37H66N7O17P3S <-> 11-cis-retinyl-palmitate_C36H60O2 + CoA_C21H36N7O16P3S  (cytosol)
   Genes: (DGAT2) or (LRAT) or (DGAT1)

37. HMR_8712
   ATP_C10H16N5O13P3 + CoA_C21H36N7O16P3S + retinoate_C20H28O2 -> AMP_C10H14N5O7P + PPi_H4O7P2 + retinoyl-CoA_C41H62N7O17P3S  (cytosol)

38. HMR_8709, EC 1.1.1.105
   11-cis-retinal_C20H28O + H+_H + NADPH_C21H30N7O17P3 <-> 11-cis-retinol_C20H30O + NADP+_C21H29N7O17P3  (cytosol)
   Genes: (HSD17B6) or (RDH5) or (RDH16) or (SDR16C5) or (DHRS4L2)

39. HMR_8711
   11-cis-retinol_C20H30O <-> retinol_C20H30O  (cytosol)

40. HMR_6631, EC 1.1.1.1, 1.1.1.105
   NAD+_C21H28N7O14P2 + retinol_C20H30O -> H+_H + NADH_C21H29N7O14P2 + retinal_C20H28O  (cytosol)
   Genes: (HSD17B6) or (RDH5) or (ADHFE1) or (SDR16C5) or (ADH6) or (ADH1A) or (ADH7) or (ADH1B) or (ADH5) or (ADH4) or (ADH1C)

41. HMR_6641, EC 1.14.-.-
   H+_H + NADPH_C21H30N7O17P3 + O2_O2 + retinol_C20H30O -> 4-hydroxyvitamin A1_C20H30O2 + H2O_H2O + NADP+_C21H29N7O17P3  (cytosol)
   Genes: CYP26B1

42. HMR_6646, EC 1.2.1.36
   H2O_H2O + NAD+_C21H28N7O14P2 + retinal_C20H28O -> H+_H + NADH_C21H29N7O14P2 + retinoate_C20H28O2  (cytosol)
   Genes: (ALDH1A2) or (ALDH1A1)

43. HMR_6644, EC 1.1.1.105
   9-cis-retinal_C20H28O + H+_H + NADH_C21H29N7O14P2 <-> 9-cis-retinol_C20H30O + NAD+_C21H28N7O14P2  (cytosol)
   Genes: (HSD17B6) or (RDH5) or (RDH16) or (SDR16C5) or (DHRS4L2)

44. HMR_6675, EC 1.2.1.36
   13-cis-retinal_C20H28O + H2O_H2O + NAD+_C21H28N7O14P2 <-> 13-cis-retinoate_C20H28O2 + H+_H + NADH_C21H29N7O14P2  (cytosol)
   Genes: (ALDH1A2) or (ALDH1A1)

45. HMR_6661
   13-cis-retinoate_C20H28O2 <-> retinoate_C20H28O2  (cytosol)

46. HMR_6700, EC 1.14.-.-
   H+_H + NADPH_C21H30N7O17P3 + O2_O2 + retinoate_C20H28O2 -> 4-hydroxy-all-trans-retinoate_C20H28O3 + H2O_H2O + NADP+_C21H29N7O17P3  (cytosol)
   Genes: CYP26A1

47. HMR_6702, EC 1.14.-.-
   4-hydroxy-all-trans-retinoate_C20H28O3 + NADPH_C21H30N7O17P3 + O2_O2 -> 4-oxo-all-trans-retinoate_C20H26O3 + H+_H + H2O_H2O + NADP+_C21H29N7O17P3  (cytosol)
   Genes: CYP26B1

48. HMR_6648, EC 1.14.14.1
   H+_H + NADPH_C21H30N7O17P3 + O2_O2 + retinal_C20H28O -> 4-OH-retinal_C20H28O2 + H2O_H2O + NADP+_C21H29N7O17P3  (cytosol)
   Genes: CYP1A2

49. HMR_6690
   APE_C25H37NO6PR2 + H+_H + H2O_H2O <-> PE-LD pool_C7H12NO8PR2 + retinal_C20H28O  (cytosol)

50. HMR_6651
   retinal_C20H28O -> 11-cis-retinal_C20H28O  (cytosol)
   Genes: RBP1

51. HMR 6672
   13-cis-retinal_C20H28O <-> retinal_C20H28O  (cytosol)

52. HMR_6691
   A2PE-H2_C45H64NO6PR2 + H2O_H2O <-> APE_C25H37NO6PR2 + H+_H + retinal_C20H28O  (cytosol)

53. HMR_6653, EC 1.14.14.1
   9-cis-retinal_C20H28O + H+_H + NADPH_C21H30N7O17P3 + O2_O2 -> 4-OH-9-cis-retinal_C20H28O2 + H2O_H2O + NADP+_C21H29N7O17P3  (cytosol)
   Genes: CYP1A2

54. HMR_6655, EC 1.14.14.1
   4-OH-9-cis-retinal_C20H28O2 + NADPH_C21H30N7O17P3 + O2_O2 -> 4-oxo-9-cis-retinal_C20H26O2 + H+_H + H2O_H2O + NADP+_C21H29N7O17P3  (cytosol)
   Genes: CYP1A2

55. HMR_6670, EC 1.1.1.-
   4-oxo-9-cis-retinoate_C20H26O3 + H+_H + NADPH_C21H30N7O17P3 <-> 9-cis-4-oxo-13,14-dihydro-retinoate_C20H28O3 + NADP+_C21H29N7O17P3  (cytosol)
   Genes: (HSD17B14) or (HSD3B7) or (HTATIP2) or (ENSG00000112474) or (RDH10) or (MDH1B) or (RDH12) or (CBR4) or (CTBP1) or (RDH13) or (BDH2) or (SDR9C7) or (SDR16C5) or (HSD11B2) or (AKR1C1) or (ADH5) or (AKR1B10) or (HSD17B11) or (AKR1C4) or (HSD17B8) or (RDH14)

56. HMR_8698
   H+_H + NADPH_C21H30N7O17P3 + retinoate_C20H28O2 <-> H2O_H2O + NADP+_C21H29N7O17P3 + retinal_C20H28O  (cytosol)

57. HMR_6693
   A2PE_C45H62NO6PR2 + H2O_H2O <-> N-retinylidene-N-retinylethanolamine_C42H58NO + phosphatidate-LD-PE pool_C5H7O8PR2  (cytosol)

58. HMR_6694
   N-retinylidene-N-retinylethanolamine_C42H58NO <-> iso-A2E(13-cis)_C42H58NO  (cytosol)

59. HMR_6695
   N-retinylidene-N-retinylethanolamine_C42H58NO <-> iso-A2E(11-cis)_C42H58NO  (cytosol)

60. HMR_6697
   N-retinylidene-N-retinylethanolamine_C42H58NO <-> iso-A2E(9-cis)_C42H58NO  (cytosol)

61. HMR_6699
   N-retinylidene-N-retinylethanolamine_C42H58NO <-> iso-A2E(9,13-di-cis)_C42H58NO  (cytosol)

62. HMR_8699
   13-cis-retinal_C20H28O + H2O_H2O + NADP+_C21H29N7O17P3 <-> 13-cis-retinoate_C20H28O2 + H+_H + NADPH_C21H30N7O17P3  (cytosol)

63. HMR_6679, EC 2.4.1.17
   13-cis-retinoate_C20H28O2 + UDP-glucuronate_C15H22N2O18P2 -> 13-cis-retinoyl-glucuronide_C26H36O8 + UDP_C9H14N2O12P2  (cytosol)
   Genes: (UGT2B10) or (UGT2A3) or (UGT2B28) or (UGT2B4) or (UGT1A6) or (UGT2B7) or (UGT2A1) or (UGT2B15) or (UGT2B17) or (UGT2B11) or (UGT1A5) or (UGT1A1) or (ENSG00000242366) or (UGT1A10) or (UGT1A3) or (UGT1A4)

64. HMR_6668, EC 2.4.1.17
   4-oxo-9-cis-retinoate_C20H26O3 + UDP-glucuronate_C15H22N2O18P2 <-> 4-oxo-9-cis-retinoyl-beta-glucuronide_C26H34O9 + UDP_C9H14N2O12P2  (cytosol)
   Genes: (UGT2B10) or (UGT2A3) or (UGT2B28) or (UGT2B4) or (UGT1A6) or (UGT2B7) or (UGT2A1) or (UGT2B15) or (UGT2B17) or (UGT2B11) or (UGT1A5) or (UGT1A1) or (ENSG00000242366) or (UGT1A10) or (UGT1A3) or (UGT1A4)

65. HMR_6681, EC 1.14.-.-
   13-cis-retinoate_C20H28O2 + NADPH_C21H30N7O17P3 + O2_O2 -> 4-oxo-13-cis-retinoate_C20H26O3 + H+_H + H2O_H2O + NADP+_C21H29N7O17P3  (cytosol)
   Genes: CYP26B1

66. HMR_8704
   13-cis-oxo-retinoate_C20H28O3 <-> 4-oxo-13-cis-retinoate_C20H26O3 + 2 H+_H  (cytosol)

67. HMR_6677, EC 1.14.-.-
   13-cis-retinal_C20H28O + H+_H + NADPH_C21H30N7O17P3 + O2_O2 -> 4-OH-13-cis-retinal_C20H28O2 + H2O_H2O + NADP+_C21H29N7O17P3  (cytosol)
   Genes: CYP26A1

68. HMR_6683, EC 1.14.-.-
   13-cis-retinoate_C20H28O2 + H+_H + NADPH_C21H30N7O17P3 + O2_O2 -> 5,6-epoxy-13-cis-retinoate_C20H28O3 + H2O_H2O + NADP+_C21H29N7O17P3  (cytosol)
   Genes: CYP26B1

69. HMR_6685, EC 2.4.1.17
   5,6-epoxy-13-cis-retinoate_C20H28O3 + UDP-glucuronate_C15H22N2O18P2 -> rac-5,6-epoxy-retinoyl-beta-D-glucuronide_C26H36O9 + UDP_C9H14N2O12P2  (cytosol)
   Genes: (UGT2B10) or (UGT2A3) or (UGT2B28) or (UGT2B4) or (UGT1A6) or (UGT2B7) or (UGT2A1) or (UGT2B15) or (UGT2B17) or (UGT2B11) or (UGT1A5) or (UGT1A1) or (ENSG00000242366) or (UGT1A10) or (UGT1A3) or (UGT1A4)

70. HMR_6687, EC 1.14.-.-
   13-cis-retinoate_C20H28O2 + H+_H + NADPH_C21H30N7O17P3 + O2_O2 -> 5,8-epoxy-13-cis-retinoate_C20H28O3 + H2O_H2O + NADP+_C21H29N7O17P3  (cytosol)
   Genes: CYP26B1

71. HMR_8700
   H+_H + NADPH_C21H30N7O17P3 + O2_O2 + retinoate_C20H28O2 -> 4-hydroxyretinoic acid_C20H28O3 + H2O_H2O + NADP+_C21H29N7O17P3  (cytosol)

72. HMR_8710, EC 1.1.1.315
   13-cis-retinal_C20H28O + H+_H + NADH_C21H29N7O14P2 <-> 13-cis-retinol_C20H30O + NAD+_C21H28N7O14P2  (cytosol)
   Genes: RDH5

73. HMR_8706
   2 13-cis-retinoate_C20H28O2 + O2_O2 -> 2 13-cis-oxo-retinoate_C20H28O3  (cytosol)

74. HMR_6634, EC 1.14.-.-
   NADPH_C21H30N7O17P3 + O2_O2 + retinol_C20H30O -> 4-oxoretinol_C20H28O2 + H+_H + H2O_H2O + NADP+_C21H29N7O17P3  (cytosol)
   Genes: CYP26A1

75. HMR_6664, EC 1.14.-.-
   9-cis-retinoate_C20H28O2 + NADPH_C21H30N7O17P3 + O2_O2 -> 4-oxo-9-cis-retinoate_C20H26O3 + H+_H + H2O_H2O + NADP+_C21H29N7O17P3  (cytosol)
   Genes: CYP26B1

76. HMR_8702
   9-cis-retinal_C20H28O <-> retinal_C20H28O  (cytosol)

77. HMR_6704, EC 2.4.1.17
   4-hydroxy-all-trans-retinoate_C20H28O3 + UDP-glucuronate_C15H22N2O18P2 -> rac-4-hydroxy-4-O-(beta-D-glucuronide)-all-trans-retinoate_C26H36O9 + UDP_C9H14N2O12P2  (cytosol)
   Genes: (UGT2B10) or (UGT2A3) or (UGT2B28) or (UGT2B4) or (UGT1A6) or (UGT2B7) or (UGT2A1) or (UGT2B15) or (UGT2B17) or (UGT2B11) or (UGT1A5) or (UGT1A1) or (ENSG00000242366) or (UGT1A10) or (UGT1A3) or (UGT1A4)

78. HMR_8703
   O2_O2 + 2 retinoate_C20H28O2 -> 2 4-oxo-13-cis-retinoate_C20H26O3 + 4 H+_H  (cytosol)

79. HMR_6635, EC 2.3.1.135, 2.3.1.75
   PC-LD pool_C10H19NO8PR2 + retinol_C20H30O -> 1-lysolecithin pool_C9H20NO7PR + retinyl-ester_C21H29O2R  (cytosol)
   Genes: (DGAT2) or (RBP1) or (LRAT) or (DGAT1)

80. HMR_6640, EC 4.2.1.-
   retinol_C20H30O -> anhydroretinol_C20H28 + H2O_H2O  (cytosol)
   Genes: (RPP14) or (SCARF2)

81. HMR_6643
   retinol_C20H30O -> 9-cis-retinol_C20H30O  (cytosol)
   Genes: RBP1

82. HMR_6645
   retinol_C20H30O -> 13-cis-retinol_C20H30O  (cytosol)
   Genes: RBP1

83. HMR_6666, EC 2.4.1.17
   9-cis-retinoate_C20H28O2 + UDP-glucuronate_C15H22N2O18P2 -> 9-cis-retinoyl-beta-D-glucuronide_C26H36O8 + UDP_C9H14N2O12P2  (cytosol)
   Genes: (UGT2B10) or (UGT2A3) or (UGT2B28) or (UGT2B4) or (UGT1A6) or (UGT2B7) or (UGT2A1) or (UGT2B15) or (UGT2B17) or (UGT2B11) or (UGT1A5) or (UGT1A1) or (ENSG00000242366) or (UGT1A10) or (UGT1A3) or (UGT1A4)

84. HMR_6692
   A2PE-H2_C45H64NO6PR2 + FAD_C27H33N9O15P2 <-> A2PE_C45H62NO6PR2 + FADH2_C27H35N9O15P2  (cytosol)

85. HMR_8697, EC 3.1.6.14
   beta-carotene_C40H56 + O2_O2 -> 2 retinal_C20H28O  (cytosol)
   Genes: BCO1

Genes: RDH11, DHRS9, RDH8, RDH10, RDH12, DHRS3, HSD17B6, RDH5, ADHFE1, SDR16C5, ADH6, ADH1A, ADH7, ADH1B, ADH5, ADH4, ADH1C, CYP26A1, DGAT2, RBP1, LRAT, DGAT1, PNPLA4, LIPE, PNPLA3, LIPG, AADAC, RBP4, CES5A, ENSG00000165862, LIPC, CEL, CES3, CES2, PNLIP, LIPF, PNLIPRP1, CES1, PNLIPRP3, RDH16, DHRS4L2, RPP14, SCARF2, CYP26B1, ALDH1A2, ALDH1A1, CYP1A2, CYP3A43, CYP2D6, CYP3A5, CYP2C18, CYP2E1, CYP19A1, CYP1B1, CYP2C9, CYP2C8, CYP1A1, CYP3A4, CYP3A7, CYP2C19, CYP4F11, CYP4Z1, CYP4F12, CYP2B6, CYP2F1, CYP2A13, CYP2A7, CYP2A6, UGT2B10, UGT2A3, UGT2B28, UGT2B4, UGT1A6, UGT2B7, UGT2A1, UGT2B15, UGT2B17, UGT2B11, UGT1A5, UGT1A1, ENSG00000242366, UGT1A10, UGT1A3, UGT1A4, HSD17B14, HSD3B7, HTATIP2, ENSG00000112474, MDH1B, CBR4, CTBP1, RDH13, BDH2, SDR9C7, HSD11B2, AKR1C1, AKR1B10, HSD17B11, AKR1C4, HSD17B8, RDH14, BCO1

Subsystem: Retinol metabolism